1295140.4 (emmamglass/Bacterial_Pathogens_GENRE_Database): Pyruvate metabolism
Organism: Haemophilus influenzae CGSHiCZ412602
8 reactions and 12 genes.
The model file names no subsystems; reactions are grouped by the subsystem or pathway that their identifiers have in BiGG, VMH, KEGG or MetaCyc, so a group may be only a fragment of its pathway.
Gene identifiers with a prefix, such as hia:H733_0821, appear to be sequence matches in KEGG and can belong to other species.

1. Glyoxalase Ii, EC 3.1.2.6
   (R)-S-Lactoylglutathione + H2O <=> D-Lactate + GSH + H+  (cytosol)
   Genes: hia:H733_0821 or hia:H733_0886 or msq:BKP64_05115

2. (R)-S-Lactoylglutathione methylglyoxal-lyase (isomerizing), EC 4.4.1.5
   (R)-S-Lactoylglutathione <=> 2-Oxopropanal + GSH  (cytosol)
   Genes: hia:H733_0219

3. D-Lactate Dehydrogenase, EC 1.1.1.28
   NAD + D-Lactate <=> NADH + Pyruvate + H+  (cytosol)
   Genes: hia:H733_0835 or hia:H733_0650

4. Pyruvate Formate Lyase, EC 2.3.1.54
   CoA + Pyruvate <=> Acetyl-CoA + Formate  (cytosol)
   Genes: hin:HI0180 or bhud:A6A11_07110

5. NTP:pyruvate O2-phosphotransferase, EC 2.7.1.40
   NTP + Pyruvate <=> NDP + Phosphoenolpyruvate + H+  (cytosol)
   Genes: hiq:CGSHiGG_00060

6. Phosphoenolpyruvate Carboxylase, EC 4.1.1.31
   H2O + CO2 + Phosphoenolpyruvate <=> Phosphate + Oxaloacetate + H+  (cytosol)
   Genes: hia:H733_1226

7. L-Lactate Dehydrogenase (Ferricytochrome), EC 1.1.2.3
   L-Lactate + 2 Cytochrome c3+ <=> Pyruvate + 2 H+ + 2 Cytochrome c2+  (cytosol)
   Genes: hip:CGSHiEE_03345

8. Malate Dehydrogenase (Oxaloacetate Decarboxylating) (Nadp+), EC 1.1.1.40
   NADP + L-Malate <=> NADPH + CO2 + Pyruvate  (cytosol)
   Genes: hia:H733_0863

Genes: hia:H733_1226, hin:HI0180, bhud:A6A11_07110, hia:H733_0821, hia:H733_0886, msq:BKP64_05115, hiq:CGSHiGG_00060, hip:CGSHiEE_03345, hia:H733_0863, hia:H733_0219, hia:H733_0835, hia:H733_0650